AGORA2 Prevotella timonensis CRIS 5C B1: NAD metabolism
Organism: Prevotella timonensis CRIS 5C B1
18 reactions and 17 genes.
Reactions are grouped by the subsystem they have in other AGORA2 strains.

1. L-aspartate oxidase, EC 1.4.3.16
   L-aspartate + Water + O2 → Hydrogen peroxide + Ammonium + Oxaloacetate  (cytoplasm)
   Genes: g.2933.peg.1212
   MetaNetX MNXR81763

2. L-aspartate oxidase, EC 1.4.3.16
   L-aspartate + O2 → Hydrogen peroxide + proton + Iminoaspartate  (cytoplasm)
   Genes: 679189.3.2309.peg
   MetaNetX MNXR81767

3. quinolinate synthase, EC 4.1.99.-
   Dihydroxyacetone phosphate + Iminoaspartate → 2 Water + hydrogenphosphate + quinolinate(2-)  (cytoplasm)
   Genes: 679189.3.2310.peg
   MetaNetX MNXR84092

4. Nicotinate-Nucleotide Diphosphorylase (Carboxylating), EC 2.4.2.19
   2 proton + 5-Phospho-alpha-D-ribose 1-diphosphate + quinolinate(2-) → Carbon dioxide + Nicotinate D-ribonucleotide + Diphosphate  (cytoplasm)
   Genes: 679189.3.2311.peg
   Rhea 12736; KEGG R03348; MetaNetX MNXR101980

5. Nicotinate-Nucleotide Adenylyltransferase, EC 2.7.7.1, 2.7.7.18
   ATP + proton + Nicotinate D-ribonucleotide → Deamino-NAD+ + Diphosphate  (cytoplasm)
   Genes: 679189.3.1746.peg
   Rhea 22863; KEGG R03005; MetaNetX MNXR101978

6. NAD synthase (nh3), EC 6.3.1.5, 6.3.5.1
   ATP + Deamino-NAD+ + Ammonium → AMP + proton + Nicotinamide adenine dinucleotide + Diphosphate  (cytoplasm)
   Genes: 679189.3.175.peg
   Rhea 21191; KEGG R00189; MetaNetX MNXR101897

7. NAD Synthase (Glutamine-Hydrolysing), EC 6.3.5.1
   ATP + Deamino-NAD+ + L-glutamine + Water → AMP + L-glutamate + proton + Nicotinamide adenine dinucleotide + Diphosphate  (cytoplasm)
   Genes: g.2933.peg.343
   Rhea 24387; KEGG R00257; MetaNetX MNXR97678

8. Nicotinate-nucleotide dimethylbenzimidazole phosphoribosyltransferase, EC 2.4.2.21
   5,6-Dimethylbenzimidazole + Nicotinate D-ribonucleotide → N1-(5-Phospho-alpha-D-ribosyl)-5,6-dimethylbenzimidazole + proton + Nicotinate  (cytoplasm)
   MetaNetX MNXR3837

9. NAPRTase, EC 2.4.2.11
   proton + Nicotinate + 5-Phospho-alpha-D-ribose 1-diphosphate → Nicotinate D-ribonucleotide + Diphosphate  (cytoplasm)
   Genes: g.2933.peg.123
   MetaNetX MNXR101910

10. Nicotinate D-Ribonucleotide Phosphohydrolase, EC 3.1.3.-, 3.1.3.5
   Water + Nicotinate D-ribonucleotide → Nicotinate D-ribonucleoside + hydrogenphosphate  (cytoplasm)
   Genes: g.2933.peg.2129 or g.2933.peg.814 or g.2933.peg.2107
   Rhea 30938; KEGG R03346; MetaNetX MNXR102027

11. Nicotinate D-Ribonucleoside Kinase, EC 2.7.1.173
   ATP + Nicotinate D-ribonucleoside → ADP + proton + Nicotinate D-ribonucleotide  (cytoplasm)
   Rhea 25571; KEGG R03347; MetaNetX MNXR101960

12. nucleotide phosphatase, EC 2.4.2.1
   proton + Nicotinate + alpha-D-Ribose 1-phosphate ⇌ Nicotinate D-ribonucleoside + hydrogenphosphate  (cytoplasm)
   Genes: g.2933.peg.619 or g.2933.peg.2051
   MetaNetX MNXR3856

13. L-aspartate oxidase, EC 1.4.3.16
   L-aspartate + FMN → Reduced FMN + proton + Iminoaspartate  (cytoplasm)
   Genes: 679189.3.peg.2309

14. NAD Kinase, EC 2.7.1.23
   ATP + Nicotinamide adenine dinucleotide → ADP + proton + Nicotinamide adenine dinucleotide phosphate  (cytoplasm)
   Genes: g.2933.peg.581
   Rhea 18632; KEGG R00104; MetaNetX MNXR101882

15. NAD kinase (dTTP), EC 2.7.1.23
   dTTP + Nicotinamide adenine dinucleotide → dTDP + proton + Nicotinamide adenine dinucleotide phosphate  (cytoplasm)
   Genes: g.2933.peg.581
   MetaNetX MNXR94325

16. nicotinamide-nucleotide adenylyltransferase, EC 2.7.7.1, 2.7.7.18
   ATP + proton + NMN → Nicotinamide adenine dinucleotide + Diphosphate  (cytoplasm)
   Genes: g.2933.peg.643
   Rhea 21363; KEGG R00137; MetaNetX MNXR95841

17. NMN phosphatase, EC 3.1.3.2
   ADP + proton + NMN → ATP + N-Ribosylnicotinamide  (cytoplasm)
   Genes: g.2933.peg.221
   MetaNetX MNXR4644

18. Purine-Nucleoside Phosphorylase, EC 2.4.2.-, 2.4.2.1
   hydrogenphosphate + N-Ribosylnicotinamide ⇌ proton + Nicotinamide + alpha-D-Ribose 1-phosphate  (cytoplasm)
   Genes: g.2933.peg.2051 or g.2933.peg.619
   KEGG R02294; MetaNetX MNXR103048